Pyrimidine catabolism in Escherichia coli O157 str NCCP15738
Subsystem of AGORA2 Escherichia coli O157 str NCCP15738, a genome-scale metabolic model of Escherichia coli O157 str NCCP15738, version 2.01. It holds 12 reactions and 7 genes.

- cytosine + H2O + H+ => Ammonium + uracil in the cytosol. Cytosine Deaminase (EC 3.5.4.1), encoded by D834_RS0107970.
- phosphate + Uridine <=> alpha-D-Ribose 1-phosphate + uracil in the cytosol. Pyrimidine-Nucleoside Phosphorylase (Uracil) (EC 2.4.2.2, 2.4.2.3), encoded by D834_RS0117930.
- dUTP + H2O => dUMP + H+ + Diphosphate in the cytosol. DUTP Diphosphatase (EC 3.6.1.-, 3.6.1.23, 3.6.1.9), encoded by D834_RS0118120.
- dUMP + H2O => Deoxyuridine + phosphate in the cytosol. 5-Nucleotidase (dUMP) (EC 3.1.3.5, 3.1.3.89), encoded by D834_RS0107280 or D834_RS0116760.
- 5-Methylcytosine + H2O + H+ => Ammonium + Thymine in the cytosol. 5-Methylcytosine aminohydrolase (EC 3.5.4.1), encoded by D834_RS0107970.
- phosphate + Thymidine <=> 2-Deoxy-D-ribose 1-phosphate + Thymine in the cytosol. Thymidine Phosphorylase (EC 2.4.2.2, 2.4.2.4), encoded by D834_RS0116050.
- H2O + UMP => phosphate + Uridine in the cytosol. 5-Nucleotidase (UMP) (EC 3.1.3.5), encoded by D834_RS0107280.
- dCMP + H2O => Deoxycytidine + phosphate in the cytosol. 5-Nucleotidase (dCMP) (EC 3.1.3.5, 3.1.3.89), encoded by D834_RS0107280.
- Deoxycytidine + H2O + H+ => Deoxyuridine + Ammonium in the cytosol. Deoxycytidine Deaminase (EC 3.5.4.5), encoded by D834_RS0100685.
- CMP + H2O => Cytidine + phosphate in the cytosol. 5-Nucleotidase (CMP) (EC 3.1.3.5, 3.1.3.91), encoded by D834_RS0107280.
- Cytidine + H2O + H+ => Ammonium + Uridine in the cytosol. Cytidine Deaminase (EC 3.5.4.5), encoded by D834_RS0100685.
- dTMP + H2O => phosphate + Thymidine in the cytosol. 5-Nucleotidase (dTMP) (EC 3.1.3.35, 3.1.3.5, 3.1.3.89), encoded by D834_RS0107280.